Cardiolipin Biosynthesis CL(i-13:0/i-17:0/i-22:0/a-13:0) (SMP0058799, PW059726)

Organism: Homo sapiens
Category: Disease

Steps:
1. NADH + Dihydroxyacetone phosphate + Hydrogen Ion => NAD + Glycerol 3-phosphate; catalysed by Glycerol-3-phosphate dehydrogenase [NAD(+)], cytoplasmic (GPD1)
2. Isotridecanoyl-CoA + Glycerol 3-phosphate => Coenzyme A + LPA(i-13:0/0:0); catalysed by Glycerol-3-phosphate acyltransferase 1, mitochondrial (GPAM)
3. LPA(i-13:0/0:0) + Isoheptadecanoyl-CoA => Coenzyme A + PA(i-13:0/i-17:0); catalysed by 1-acyl-sn-glycerol-3-phosphate acyltransferase epsilon (AGPAT5)
4. Cytidine triphosphate + PA(i-13:0/i-17:0) => CDP-DG(i-13:0/i-17:0) + Pyrophosphate; catalysed by Phosphatidate cytidylyltransferase 2 (CDS2); EC 2.7.7.41
5. CDP-DG(i-13:0/i-17:0) + Glycerol 3-phosphate => Cytidine monophosphate + PGP(i-13:0/i-17:0); catalysed by CDP-diacylglycerol--glycerol-3-phosphate 3-phosphatidyltransferase, mitochondrial (PGS1); EC 2.7.8.5
6. Water + PGP(i-13:0/i-17:0) => PG(i-13:0/i-17:0) + Phosphate; catalysed by Phosphatidylglycerophosphatase and protein-tyrosine phosphatase 1 (PTPMT1)
7. PG(i-13:0/i-17:0) + CDP-DG(i-22:0/a-13:0) => Cytidine monophosphate + CL(i-13:0/i-17:0/i-22:0/a-13:0); catalysed by Cardiolipin synthase (CRLS1)

Linked pathways:
Glycolysis via Dihydroxyacetone phosphate

Proteins:
Phosphatidate cytidylyltransferase 2 (CDS2, O95674); Cardiolipin synthase (CRLS1, Q9UJA2); CDP-diacylglycerol--glycerol-3-phosphate 3-phosphatidyltransferase, mitochondrial (PGS1, Q32NB8); Glycerol-3-phosphate acyltransferase 1, mitochondrial (GPAM, Q9HCL2); Glycerol-3-phosphate dehydrogenase [NAD(+)], cytoplasmic (GPD1, P21695); Phosphatidylglycerophosphatase and protein-tyrosine phosphatase 1 (PTPMT1, Q8WUK0); 1-acyl-sn-glycerol-3-phosphate acyltransferase epsilon (AGPAT5, Q9NUQ2)

Metabolites:
CDP-DG(i-13:0/i-17:0); CDP-DG(i-22:0/a-13:0); CL(i-13:0/i-17:0/i-22:0/a-13:0); Coenzyme A; Cytidine monophosphate; Cytidine triphosphate; Dihydroxyacetone phosphate; Glycerol 3-phosphate; Hydrogen Ion; Isoheptadecanoyl-CoA; Isotridecanoyl-CoA; LPA(i-13:0/0:0); NAD; NADH; PA(i-13:0/i-17:0); PG(i-13:0/i-17:0); PGP(i-13:0/i-17:0); Phosphate; Pyrophosphate; Water

Summary:
Cardiolipin (CL) is an important component of the inner mitochondrial membrane where it constitutes about 20% of the total lipid composition. It is essential for the optimal function of numerous enzymes that are involved in mitochondrial energy metabolism. (Wikipedia) Cardiolipin biosynthesis occurs mainly in the mitochondria, but there also exists an alternative synthesis route for CDP-diacylglycerol that takes place in the endoplasmic reticulum. This second route may supplement this pathway. All membrane-localized enzymes are coloured dark green in the image. First, dihydroxyacetone phosphate (or glycerone phosphate) from glycolysis is used by the cytosolic enzyme glycerol-3-phosphate dehydrogenase [NAD(+)] to synthesize sn-glycerol 3-phosphate. Second, the mitochondrial outer membrane enzyme glycerol-3-phosphate acyltransferase esterifies an acyl-group to the sn-1 position of sn-glycerol 3-phosphate to form 1-acyl-sn-glycerol 3-phosphate (lysophosphatidic acid or LPA). Third, the enzyme 1-acyl-sn-glycerol-3-phosphate acyltransferase converts LPA into phosphatidic acid (PA or 1,2-diacyl-sn-glycerol 3-phosphate) by esterifying an acyl-group to the sn-2 position of the glycerol backbone. PA is then transferred to the inner mitochondrial membrane to continue cardiolipin synthesis. Fourth, magnesium-dependent phosphatidate cytidylyltransferase catalyzes the conversion of PA into CDP-diacylglycerol. Fifth, CDP-diacylglycerol--glycerol-3-phosphate 3-phosphatidyltransferase synthesizes phosphatidylglycerophosphate (PGP). Sixth, phosphatidylglycerophosphatase and protein-tyrosine phosphatase dephosphorylates PGP to form phosphatidylglycerol (PG). Last, cardiolipin synthase catalyzes the synthesis of cardiolipin by transferring a phosphatidyl group from a second CDP-diacylglycerol to PG. It requires a divalent metal cation cofactor. Newly synthesized cardiolipins undergo remodeling, a process carried out by the enzyme tafazzin. A mutated tafazzin gene disrupts this post-synthetic remodeling and causes Barth syndrome (BTHS), an X-linked human disease (PMID: 16973164). BTHS patients seem to lack acyl specificity and consequently, many potential cardiolipin species can exist (PMID: 16226238).

References:
PMID 16678169, PMID 21173190, PMID 22409430, PMID 18238778, PMID 16460752, PMID 24549054, PMID 7772607, PMID 14702039, PMID 17974005